Nucleotide salvage pathway in Leptotrichia buccalis C-1013-b
Subsystem of AGORA 1.03 Leptotrichia buccalis C-1013-b, a genome-scale metabolic model of Leptotrichia buccalis C-1013-b. It holds 4 reactions and 2 genes.

1. Adenine Phosphoribosyltransferase (ADPT), EC 2.4.2.7, 2.4.2.8
   Adenine + 5-Phospho-alpha-D-ribose 1-diphosphate → AMP + Diphosphate  (cytosol)
   Genes: g.1972.peg.51

2. Guanine Phosphoribosyltransferase (GUAPRT), EC 2.4.2.22, 2.4.2.7, 2.4.2.8
   Guanine + 5-Phospho-alpha-D-ribose 1-diphosphate → GMP + Diphosphate  (cytosol)
   Genes: g.1972.peg.890

3. Hypoxanthine Phosphoribosyltransferase (Hypoxanthine) (HXPRT), EC 2.4.2.8
   Hypoxanthine + 5-Phospho-alpha-D-ribose 1-diphosphate → IMP + Diphosphate  (cytosol)
   Genes: g.1972.peg.890

4. uracil phosphoribosyltransferase (UPPRT), EC 2.4.2.9
   5-Phospho-alpha-D-ribose 1-diphosphate + uracil → Diphosphate + UMP  (cytosol)